Fructose and mannose metabolism in Limosilactobacillus reuteri MM4-1A
Subsystem of Lactobacillus reuteri MM4-1A (opencobra/cobratoolbox), a genome-scale metabolic model of Limosilactobacillus reuteri MM4-1A. It holds 6 reactions and 8 genes.

1. D-Fructose 1-Phosphate D-Glyceraldehyde-3-Phosphate-Lyase, EC 4.1.2.13
   D-Fructose 1-phosphate <-> Dihydroxyacetone phosphate + D-Glyceraldehyde  (cytosol)
   Genes: 548485.3.peg.1422

2. Phosphomannomutase, EC 5.4.2.8
   D-Mannose 1-phosphate <-> D-Mannose 6-phosphate  (cytosol)
   Genes: 548485.3.peg.1655

3. Mannose-6-Phosphate Isomerase, EC 5.3.1.8
   D-Mannose 6-phosphate <-> D-Fructose 6-phosphate  (cytosol)
   Genes: 548485.3.peg.687 and 548485.3.peg.689

4. D-Fructose-6-phosphate D-erythrose-4-phosphate-lyase
   D-Fructose 6-phosphate + phosphate -> Acetyl phosphate + D-Erythrose 4-phosphate + H2O  (cytosol)
   Genes: 548485.3.peg.153

5. D-Sorbitol Dehydrogenase (D-Fructose Producing), EC 1.1.1.14, 1.1.1.15
   NAD+ + D-glucitol -> D-Fructose + H+ + NADH  (cytosol)
   Genes: 548485.3.peg.429

6. Hexokinase (D-Fructose:ATP), EC 2.7.1.1, 2.7.1.4
   ATP + D-Fructose -> ADP + D-Fructose 6-phosphate + H+  (cytosol)
   Genes: 548485.3.peg.1250 and 548485.3.peg.1251

Genes: 548485.3.peg.153, 548485.3.peg.1422, 548485.3.peg.1250, 548485.3.peg.1251, 548485.3.peg.687, 548485.3.peg.689, 548485.3.peg.1655, 548485.3.peg.429